Lactobacillus hominis DSM 23910 = CRBIP 24.179 (Tjmoutinho/Lactobacillus): Thiamine metabolism
Organism: Lactobacillus hominis DSM 23910 = CRBIP 24.179
6 reactions and 5 genes.
The model file names no subsystems; reactions are grouped by the subsystem or pathway that their identifiers have in BiGG, VMH, KEGG or MetaCyc, so a group may be only a fragment of its pathway.

1. ATP:thiamine diphosphotransferase, EC 2.7.6.2
   ATP + Thiamin <-> AMP + TPP + H+  (cytosol)
   Genes: 1423758_._3_._peg_._864

2. ATP:thiamin-phosphate phosphotransferase, EC 2.7.4.16
   ATP + H+ + Thiamine phosphate <-> ADP + TPP  (cytosol)
   Genes: 1423758_._3_._peg_._1642

3. Thiamin hydrolase, EC 3.5.99.2
   H2O + Thiamin -> H+ + Toxopyrimidine + 4-Methyl-5--2-hydroxyethyl-thiazole  (cytosol)
   Genes: 1423758_._3_._peg_._1840

4. ATP:4-amino-5-hydroxymethyl-2-methylpyrimidine 5-phosphotransferase, EC 2.7.1.49
   ATP + Toxopyrimidine <-> ADP + H+ + 4-Amino-5-phosphomethyl-2-methylpyrimidine  (cytosol)
   Genes: 1423758_._3_._peg_._692

5. ATP:4-amino-2-methyl-5-phosphomethylpyrimidine phosphotransferase, EC 2.7.4.7
   ATP + H+ + 4-Amino-5-phosphomethyl-2-methylpyrimidine <-> ADP + 4-Amino-2-methyl-5-diphosphomethylpyrimidine  (cytosol)
   Genes: 1423758_._3_._peg_._692

6. 1-Deoxy-D-xylulose-5-phosphate pyruvate-lyase (carboxylating), EC 2.2.1.7
   Pyruvate + H+ + Glyceraldehyde3-phosphate -> CO2 + 1-deoxy-D-xylulose5-phosphate  (cytosol)
   Genes: 1423758_._3_._peg_._1153